Glyoxylate and dicarboxylate metabolism in Oscillibacter nov ERR1022407
Subsystem of AGORA2 Oscillibacter nov ERR1022407, a genome-scale metabolic model of Oscillibacter nov ERR1022407, version 2.01. It holds 4 reactions and 7 genes.
Reactions are grouped by the subsystem they have in other AGORA2 strains.

- 3-hydroxypyruvate ⇌ 2-Hydroxy-3-oxopropanoate in the cytoplasm. hydroxypyruvate isomerase (EC 5.3.1.22), encoded by ERR1022407.contigs.RAST.CDS.556 or ERR1022407.contigs.RAST.CDS.3573. MetaNetX MNXR3014.
- 2-Hydroxy-3-oxopropanoate + H+ + NADH → D-glycerate + NAD+ in the cytoplasm. tartronate semialdehyde reductase irreversible, encoded by ERR1022407.contigs.RAST.CDS.44 or ERR1022407.contigs.RAST.CDS.3066.
- 2-Hydroxy-3-oxopropanoate + H+ + NADPH ⇌ D-glycerate + NADP+ in the cytoplasm. tartronate semialdehyde reductase, NADP (EC 1.1.1.60), encoded by ERR1022407.contigs.RAST.CDS.44 or ERR1022407.contigs.RAST.CDS.3066. MetaNetX MNXR6034.
- 2-phosphonatoglycolate(3-) + H2O → glycolate + phosphate in the cytoplasm. Phosphoglycolate Phosphatase (EC 3.1.3.18), encoded by ERR1022407.contigs.RAST.CDS.85 or ERR1022407.contigs.RAST.CDS.3469 or ERR1022407.contigs.RAST.CDS.1819. MetaNetX MNXR4193.

Genes: ERR1022407.contigs.RAST.CDS.556, ERR1022407.contigs.RAST.CDS.3573, ERR1022407.contigs.RAST.CDS.85, ERR1022407.contigs.RAST.CDS.3469, ERR1022407.contigs.RAST.CDS.1819, ERR1022407.contigs.RAST.CDS.44, ERR1022407.contigs.RAST.CDS.3066